AGORA2 Streptococcus mutans TCI 86: Ubiquinone and other terpenoid-quinone biosynthesis
Organism: Streptococcus mutans TCI 86
18 reactions.

1. Chorismate pyruvate lyase (CHRPL), EC 4.1.3.40
   chorismate => 4-hydroxybenzoate + Pyruvate  (cytosol)

2. Hydroxybenzoate octaprenyltransferase (HBZOPT), EC 2.5.1.39
   4-hydroxybenzoate + all-trans-Octaprenyl diphosphate => 3-Octaprenyl-4-hydroxybenzoate + Diphosphate  (cytosol)

3. Octaprenyl-hydroxybenzoate decarboxylase (OPHBDC), EC 4.1.1.-
   3-Octaprenyl-4-hydroxybenzoate + H+ => 2-Octaprenylphenol + CO2  (cytosol)

4. 2-Octaprenylphenol hydroxylase (anaerobic) (OPHHX3)
   2-Octaprenylphenol + 2 ATP + 3 H2O + NAD+ => 2-Octaprenyl-6-hydroxyphenol + 2 ADP + 3 H+ + NADH + 2 phosphate  (cytosol)

5. 2-octaprenyl-6-hydroxyphenol methylase (OHPHM), EC 2.1.1.222, 2.1.1.64
   2-Octaprenyl-6-hydroxyphenol + S-Adenosyl-L-methionine => 2-Octaprenyl-6-methoxyphenol + S-Adenosyl-L-homocysteine + H+  (cytosol)

6. 2-octaprenyl-6-methoxyphenol hydroxylase (anaerobic) (OMPHHX3), EC 1.14.13.-
   2-Octaprenyl-6-methoxyphenol + 2 ATP + 3 H2O + NAD+ => 2-Octaprenyl-6-methoxy-1,4-benzoquinol + 2 ADP + 3 H+ + NADH + 2 phosphate  (cytosol)

7. 2-Octaprenyl-6-methoxy-benzoquinol methylase (OMBZLM), EC 2.1.1.201
   2-Octaprenyl-6-methoxy-1,4-benzoquinol + S-Adenosyl-L-methionine => 2-Octaprenyl-3-methyl-6-methoxy- 1,4-benzoquinol + S-Adenosyl-L-homocysteine + H+  (cytosol)

8. 2-Octaprenyl-3-methyl-6-methoxy-1,4-benzoquinol hydroxylase (anaerobic) (OMMBLHX3), EC 1.14.13.-
   2-Octaprenyl-3-methyl-6-methoxy- 1,4-benzoquinol + 2 ATP + 3 H2O + NAD+ => 2-Octaprenyl-3-methyl-5-hydroxy-6-methoxy-1,4-benzoquinol + 2 ADP + 3 H+ + NADH + 2 phosphate  (cytosol)

9. 3-Dimethylubiquinonol 3-methyltransferase (DMQMT), EC 2.1.1.64
   2-Octaprenyl-3-methyl-5-hydroxy-6-methoxy-1,4-benzoquinol + S-Adenosyl-L-methionine => S-Adenosyl-L-homocysteine + H+ + Ubiquinol-8  (cytosol)

10. S-adenosylmethione:2-demthylmenaquinone methyltransferase (menaquinone 7), reversed (AMMQT7rev), EC 2.1.1.163
   S-Adenosyl-L-homocysteine + H+ + Menaquinone 7 => 2-Demethylmenaquinone 7 + S-Adenosyl-L-methionine  (cytosol)

11. 1,4-dihydroxy-2-naphthoate polyprenyltransferase (DHNAOT7), EC 2.5.1.74
   2-Demethylmenaquinone 7 + CO2 + NADH + Diphosphate => 1,4-Dihydroxy-2-naphthoate + all-trans-Heptaprenyl diphosphate + NAD+  (cytosol)

12. 1,4-dihydroxy-2-naphthoate octaprenyltransferase (DHNAOT4), EC 2.5.1.74
   1,4-Dihydroxy-2-naphthoate + H+ + all-trans-Octaprenyl diphosphate => 2-Demethylmenaquinol 8 + CO2 + Diphosphate  (cytosol)

13. S-adenosylmethione:2-demthylmenaquinone methyltransferase (menaquinone 8) (AMMQT8)
   2-Demethylmenaquinone 8 + S-Adenosyl-L-methionine => S-Adenosyl-L-homocysteine + H+ + Menaquinone 8  (cytosol)

14. 2 succinyl 6 hydroxy 2 4 cyclohexadiene 1 carboxylate synthase (2S6HCC), EC 4.2.99.20, 2.2.1.9
   2-Oxoglutarate + H+ + Isochorismate <=> 2-Succinyl-6-hydroxy-2,4-cyclohexadiene-1-carboxylate + CO2 + Pyruvate  (cytosol)

15. O-succinylbenzoate-CoA synthase (SUCBZS), EC 4.2.1.-
   2-Succinyl-6-hydroxy-2,4-cyclohexadiene-1-carboxylate => H2O + o-Succinylbenzoate  (cytosol)

16. o-succinylbenzoate-CoA ligase (SUCBZL), EC 6.2.1.26
   ATP + CoA + o-Succinylbenzoate => AMP + Diphosphate + O-Succinylbenzoyl-CoA  (cytosol)

17. naphthoate synthase (NPHS), EC 4.1.3.36
   O-Succinylbenzoyl-CoA => CoA + 1,4-Dihydroxy-2-naphthoate  (cytosol)

18. isochorismate synthase (ICHORS), EC 5.4.99.6
   chorismate <=> Isochorismate  (cytosol)